One subsystem of AGORA2 Eubacterium rectale ERR1204052, a genome-scale metabolic model of Eubacterium rectale ERR1204052, version 2.01: 8 reactions and 5 genes.

reaction | equation | compartment | EC | gene rule | PMID
arabinotriose arabinosidase | Arabinotriose + 2 Water -> 3 L-arabinose | extracellular space | 3.2.1.55 | ERR1204052.contigs.RAST.CDS.1122 | -
Inulin degradation by beta-2->1-fructanase | 29 Water + Chicory inulin -> 29 D-Fructose + D-glucose | cytosol | - | - | -
a-galactosidase (stachyose) | Water + Stachyose <-> D-Galactose + Raffinose | cytosol | 3.2.1.22 | ERR1204052.contigs.RAST.CDS.73 or ERR1204052.contigs.RAST.CDS.74 or ERR1204052.contigs.RAST.CDS.2904 | -
Raffinose galactohydrolase | Water + Raffinose -> D-Galactose + Sucrose | cytosol | 3.2.1.22 | ERR1204052.contigs.RAST.CDS.73 or ERR1204052.contigs.RAST.CDS.2904 or ERR1204052.contigs.RAST.CDS.74 | -
sucrose hydrolyzing enzyme | Water + Sucrose -> D-Fructose + D-glucose | cytosol | 3.2.1.26 | - | -
raffinose hydrolyzing enzyme | Water + Raffinose -> D-Fructose + Melibiose | cytosol | 3.2.1.26 | ERR1204052.contigs.RAST.CDS.752 | -
a-galactosidase (melibiose) | Water + Melibiose -> D-Galactose + D-glucose | cytosol | 3.2.1.22 | ERR1204052.contigs.RAST.CDS.74 or ERR1204052.contigs.RAST.CDS.2904 or ERR1204052.contigs.RAST.CDS.73 | -
Xylotetraose degradation | 4 Water + Xylooligosaccharide, xylotetraose -> 4 aldehydo-D-xylose | cytosol | - | - | -

Subsystem: Plant polysaccharide degradation